# Glycolysis / Gluconeogenesis - Pseudomonas putida ND6
KEGG pathway ppi00010
Organism: Pseudomonas putida ND6 (Prokaryotes > Bacteria > other Gammaproteobacteria > Pseudomonas)
Derived from the reference map by orthology, which does not show that the pathway is active here.
Class: Metabolism > Carbohydrate metabolism

Glycolysis is the process of converting glucose into pyruvate and generating small amounts of ATP (energy) and NADH (reducing power). It is a central pathway that produces important precursor metabolites: six-carbon compounds of glucose-6P and fructose-6P and three-carbon compounds of glycerone-P, glyceraldehyde-3P, glycerate-3P, phosphoenolpyruvate, and pyruvate. Acetyl-CoA, another important precursor metabolite, is produced by oxidative decarboxylation of pyruvate. When the enzyme genes of this pathway are examined in completely sequenced genomes, the reaction steps of three-carbon compounds from glycerone-P to pyruvate form a conserved core module, which is found in almost all organisms and which sometimes contains operon structures in bacterial genomes. Gluconeogenesis is a synthesis pathway of glucose from noncarbohydrate precursors. It is essentially a reversal of glycolysis with minor variations of alternative paths.

## Gluconeogenesis, oxaloacetate => fructose-6P (module M00003, complete in this genome)
1. Oxaloacetate => Phosphoenolpyruvate. ATP + Oxaloacetate <=> ADP + Phosphoenolpyruvate + CO2 (R00341, EC 4.1.1.49). Catalysed by phosphoenolpyruvate carboxykinase (ATP): YSA_05490.
2. Phosphoenolpyruvate <=> 2-Phospho-D-glycerate. 2-Phospho-D-glycerate <=> Phosphoenolpyruvate + H2O (R00658, EC 4.2.1.11). Catalysed by enolase 1/2/3: YSA_02547, YSA_08818.
3. 2-Phospho-D-glycerate <=> 3-Phospho-D-glycerate (R01518, EC 5.4.2.12). Catalysed by 2,3-bisphosphoglycerate-independent phosphoglycerate mutase: YSA_04215, YSA_08821.
4. 3-Phospho-D-glycerate <=> 3-Phospho-D-glyceroyl phosphate. ATP + 3-Phospho-D-glycerate <=> ADP + 3-Phospho-D-glyceroyl phosphate (R01512, EC 2.7.2.3). Catalysed by phosphoglycerate kinase: YSA_04022.
5. 3-Phospho-D-glyceroyl phosphate <=> D-Glyceraldehyde 3-phosphate. D-Glyceraldehyde 3-phosphate + Orthophosphate + NAD+ <=> 3-Phospho-D-glyceroyl phosphate + NADH + H+ (R01061, EC 1.2.1.12). Catalysed by glyceraldehyde 3-phosphate dehydrogenase (phosphorylating): YSA_01477, YSA_07098.
6. D-Glyceraldehyde 3-phosphate <=> Glycerone phosphate (R01015, EC 5.3.1.1). Catalysed by triosephosphate isomerase (TIM): YSA_03395.
7. Glycerone phosphate + D-Glyceraldehyde 3-phosphate <=> D-Fructose 1,6-bisphosphate. D-Fructose 1,6-bisphosphate <=> Glycerone phosphate + D-Glyceraldehyde 3-phosphate (R01068, EC 4.1.2.13). Catalysed by fructose-bisphosphate aldolase, class II: YSA_04016.
8. D-Fructose 1,6-bisphosphate => D-Fructose 6-phosphate. D-Fructose 1,6-bisphosphate + H2O <=> D-Fructose 6-phosphate + Orthophosphate (R00762, EC 3.1.3.11). Catalysed by fructose-1,6-bisphosphatase I: YSA_04183.

## Pyruvate oxidation, pyruvate => acetyl-CoA (module M00307, complete in this genome)
1. Pyruvate + Thiamin diphosphate => 2-(alpha-Hydroxyethyl)thiamine diphosphate. Pyruvate + Thiamin diphosphate <=> 2-(alpha-Hydroxyethyl)thiamine diphosphate + CO2 (R00014, EC 1.2.4.1). Catalysed by pyruvate dehydrogenase E1 component: YSA_05695.
2. 2-(alpha-Hydroxyethyl)thiamine diphosphate + Enzyme N6-(lipoyl)lysine <=> [Dihydrolipoyllysine-residue acetyltransferase] S-acetyldihydrolipoyllysine + Thiamin diphosphate (R03270, EC 1.2.4.1). Catalysed by pyruvate dehydrogenase E1 component: YSA_05695.
3. [Dihydrolipoyllysine-residue acetyltransferase] S-acetyldihydrolipoyllysine <=> Acetyl-CoA + Enzyme N6-(dihydrolipoyl)lysine. Acetyl-CoA + Enzyme N6-(dihydrolipoyl)lysine <=> CoA + [Dihydrolipoyllysine-residue acetyltransferase] S-acetyldihydrolipoyllysine (R02569, EC 2.3.1.12). Catalysed by pyruvate dehydrogenase E2 component (dihydrolipoyllysine-residue acetyltransferase): YSA_05692, YSA_06135.
- Alternative to steps 1-3: Pyruvate => Acetyl-CoA. Pyruvate + CoA + NAD+ <=> Acetyl-CoA + CO2 + NADH + H+ (R00209, EC 1.2.1.104). Catalysed by pyruvate dehydrogenase E1 component: YSA_05695; dihydrolipoyl dehydrogenase: YSA_04970, YSA_07988, YSA_08443; pyruvate dehydrogenase E2 component (dihydrolipoyllysine-residue acetyltransferase): YSA_05692, YSA_06135.
4. Enzyme N6-(dihydrolipoyl)lysine <=> Enzyme N6-(lipoyl)lysine. Enzyme N6-(dihydrolipoyl)lysine + NAD+ <=> Enzyme N6-(lipoyl)lysine + NADH + H+ (R07618, EC 1.8.1.4). Catalysed by dihydrolipoyl dehydrogenase: YSA_04970, YSA_07988, YSA_08443.

## Glycolysis (Embden-Meyerhof pathway), glucose => pyruvate (module M00001, partly present)
1. alpha-D-Glucose => alpha-D-Glucose 6-phosphate. ATP + alpha-D-Glucose <=> ADP + alpha-D-Glucose 6-phosphate (R01786, EC 2.7.1.2). Catalysed by glucokinase: YSA_07102.
2. alpha-D-Glucose 6-phosphate <=> D-Fructose 6-phosphate (R13199, EC 5.3.1.9). Catalysed by glucose-6-phosphate isomerase: YSA_02143, YSA_03363.
3. D-Fructose 6-phosphate => D-Fructose 1,6-bisphosphate. Reaction R00756 or R05805. No gene is listed for this step.
4. D-Fructose 1,6-bisphosphate <=> Glycerone phosphate + D-Glyceraldehyde 3-phosphate. Reaction R01068 (YSA_04016), as in step 7 of module M00003.
5. Glycerone phosphate <=> D-Glyceraldehyde 3-phosphate. Reaction R01015 (YSA_03395), as in step 6 of module M00003.
6. D-Glyceraldehyde 3-phosphate <=> 3-Phospho-D-glyceroyl phosphate. Reaction R01061 (YSA_01477, YSA_07098), as in step 5 of module M00003.
7. 3-Phospho-D-glyceroyl phosphate <=> 3-Phospho-D-glycerate. Reaction R01512 (YSA_04022), as in step 4 of module M00003.
8. 3-Phospho-D-glycerate <=> 2-Phospho-D-glycerate. Reaction R01518 (YSA_04215, YSA_08821), as in step 3 of module M00003.
9. 2-Phospho-D-glycerate <=> Phosphoenolpyruvate. Reaction R00658 (YSA_02547, YSA_08818), as in step 2 of module M00003.
10. Phosphoenolpyruvate => Pyruvate. ATP + Pyruvate <=> ADP + Phosphoenolpyruvate (R00200, EC 2.7.1.40). Catalysed by pyruvate kinase: YSA_02938, YSA_08234, YSA_08814.

## Further reactions
- alpha-D-Glucose <=> beta-D-Glucose (R01602, EC 5.1.3.3). Catalysed by aldose 1-epimerase: YSA_07410.
- beta-D-Glucose => beta-D-Glucose 6-phosphate. ATP + beta-D-Glucose <=> ADP + beta-D-Glucose 6-phosphate (R01600, EC 2.7.1.2). Catalysed by glucokinase: YSA_07102.
- alpha-D-Glucose 6-phosphate <=> beta-D-Glucose 6-phosphate (R02739, EC 5.1.3.15, 5.3.1.9). Catalysed by glucose-6-phosphate 1-epimerase: YSA_04898; glucose-6-phosphate isomerase: YSA_02143, YSA_03363.
- alpha-D-Glucose 6-phosphate <=> beta-D-Fructose 6-phosphate (R02740, EC 5.3.1.9). Catalysed by glucose-6-phosphate isomerase: YSA_02143, YSA_03363.
- D-Glyceraldehyde 3-phosphate => 3-Phospho-D-glycerate. D-Glyceraldehyde 3-phosphate + NADP+ + H2O <=> 3-Phospho-D-glycerate + NADPH + H+ (R01058, EC 1.2.1.9). Catalysed by glyceraldehyde-3-phosphate dehydrogenase (NADP+): YSA_11271.
- Pyruvate <=> Phosphoenolpyruvate. ATP + Pyruvate + H2O <=> AMP + Phosphoenolpyruvate + Orthophosphate (R00199, EC 2.7.9.2). Catalysed by pyruvate, water dikinase: YSA_01620.
- Acetate => Acetyl-CoA. ATP + Acetate + CoA <=> AMP + Diphosphate + Acetyl-CoA (R00235, EC 6.2.1.1). Catalysed by acetyl-CoA synthetase: YSA_01357, YSA_03364, YSA_07927.
- Acetaldehyde <=> Acetate. Acetaldehyde + NAD+ + H2O <=> Acetate + NADH + H+ (R00710, EC 1.2.1.3). Catalysed by aldehyde dehydrogenase (NAD+): YSA_09439.
- Acetaldehyde <=> Acetate. Acetaldehyde + NADP+ + H2O <=> Acetate + NADPH + H+ (R00711, EC 1.2.1.-). Catalysed by aldehyde dehydrogenase: YSA_06120, YSA_09645.
- Ethanol <=> Acetaldehyde. Ethanol + NADP+ <=> Acetaldehyde + NADPH + H+ (R00746, EC 1.1.1.2). Catalysed by alcohol dehydrogenase (NADP+): YSA_00995.
- Ethanol <=> Acetaldehyde. Ethanol + NAD+ <=> Acetaldehyde + NADH + H+ (R00754, EC 1.1.1.1). Catalysed by S-(hydroxymethyl)glutathione dehydrogenase / alcohol dehydrogenase: YSA_02538; alcohol dehydrogenase, propanol-preferring: YSA_09230.
- D-Glucose 1-phosphate <=> alpha-D-Glucose 6-phosphate (R00959, EC 5.4.2.2). Catalysed by phosphoglucomutase: YSA_00178; phosphomannomutase / phosphoglucomutase: YSA_02215, YSA_04816.
- Ethanol <=> Acetaldehyde. Ethanol + 2 Ferricytochrome c <=> 2 Ferrocytochrome c + Acetaldehyde + 2 H+ (R05198, EC 1.1.2.8). Catalysed by alcohol dehydrogenase (cytochrome c): YSA_09633, YSA_09642.

## Other genes on the map
- YSA_09567: gluconate 2-dehydrogenase acceptor subunit [K06150; EC 1.1.99.3]
- YSA_11148: gluconate 2-dehydrogenase acceptor subunit [K06150; EC 1.1.99.3]

## Modules complete in this genome
- Glycolysis, core module involving three-carbon compounds (M00002)
- Gluconeogenesis, oxaloacetate => fructose-6P (M00003)
- Pyruvate oxidation, pyruvate => acetyl-CoA (M00307)
